Pathway: Biosynthesis of various other secondary metabolites - Burkholderia thailandensis E444
KEGG pathway btj00997
Organism: Burkholderia thailandensis E444 (Prokaryotes > Bacteria > Betaproteobacteria > Burkholderia)
Genes are placed on KEGG's reference pathway by orthology. The organism may not use every step.
Class: Metabolism > Biosynthesis of other secondary metabolites

Paerucumarin biosynthesis, tyrosine => paerucumarin (module M01068, partly present)
(1) L-Tyrosine => (2S)-3-(4-Hydroxyphenyl)-2-isocyanopropanoate. L-Tyrosine + D-Ribulose 5-phosphate <=> (2S)-3-(4-Hydroxyphenyl)-2-isocyanopropanoate + Hydroxyacetone + Formaldehyde + Orthophosphate + H2O (R12150, EC 4.1.99.24). Catalysed by L-tyrosine isonitrile synthase: BTJ_4561.
(2) (2S)-3-(4-Hydroxyphenyl)-2-isocyanopropanoate => (2E)-3-(4-Hydroxyphenyl)-2-isocyanoprop-2-enoate. (2S)-3-(4-Hydroxyphenyl)-2-isocyanopropanoate + 2-Oxoglutarate + Oxygen <=> (2E)-3-(4-Hydroxyphenyl)-2-isocyanoprop-2-enoate + Succinate + CO2 + H2O (R12081, EC 1.14.20.9). Catalysed by L-tyrosine isonitrile desaturase/decarboxylase: pvcB (BTJ_4562).
(3) (2E)-3-(4-Hydroxyphenyl)-2-isocyanoprop-2-enoate <=> Paerucumarin (R12884). Catalysed by paerucumarin biosynthesis protein PvcC: BTJ_4563.
